Sco (Streptomyces_coelicolor-GEM): Pyruvate Metabolism
Organism: Streptomyces coelicolor A3(2)
10 reactions and 17 genes.

reaction | equation | compartment | EC | gene rule | PMID
ACKr: acetate kinase | ATP + Acetate ⇌ ADP + Acetyl phosphate | cytoplasm | 2.7.2.1 | SCO5424 | -
PTAr: phosphotransacetylase | Acetyl-CoA + Phosphate ⇌ CoA + Acetyl phosphate | cytoplasm | 2.3.1.8 | SCO5425 | -
ACS: acetyl-CoA synthetase | CoA + ATP + Acetate → Acetyl-CoA + AMP + Diphosphate | cytoplasm | 6.2.1.1 | SCO3563 | -
ACETALD-DEHYDROG-RXN: acetaldehyde dehydrogenase;acetaldehyde dehydrogenase (acetylating);acylating aldehyde dehydrogenase;acetaldehyde dehydrogenase (acylating) | CoA + NAD+ + Acetaldehyde ⇌ H+ + NADH + Acetyl-CoA | cytoplasm | 1.2.1.10 | - | -
ALCD2x: alcohol dehydrogenase (ethanol) | NAD+ + Ethanol ⇌ H+ + NADH + Acetaldehyde | cytoplasm | 1.1.1.1 | SCO0199 or SCO0259 or SCO5262 or SCO7362 | -
ALCD2y: alcohol dehydrogenase (ethanol, NADP) | NADP+ + Ethanol ⇌ NADPH + H+ + Acetaldehyde | cytoplasm | 1.1.1.2 | SCO4945 or SCO4271 | -
LDH_D: D-lactate dehydrogenase | NAD+ + D-Lactate ⇌ H+ + NADH + Pyruvate | cytoplasm | 1.1.1.28 | SCO2118 or SCO3594 | -
PC: pyruvate carboxylase | Pyruvate + ATP + Bicarbonate → H+ + Oxaloacetate + ADP + Phosphate | cytoplasm | 6.4.1.1 | SCO0546 | -
2.7.1.121-RXN: dihydroxyacetone kinase | Dihydroxyacetone + Phosphoenolpyruvate → Pyruvate + Dihydroxyacetone phosphate | cytoplasm | 2.7.1.121 | SCO7072 or SCO7073 | -
RXN-8568: acryloyl-CoA reductase | H+ + NADH + acryloyl-CoA → NAD+ + Propanoyl-CoA | cytoplasm | 1.3.1.95 | SCO0312 or SCO6938 or SCO5984 | -

Genes: SCO5424, SCO3563, SCO0199, SCO0259, SCO5262, SCO7362, SCO4945, SCO4271, SCO2118, SCO3594, SCO0546, SCO5425, SCO7072, SCO7073, SCO0312, SCO6938, SCO5984